One subsystem of created_PA14_for_model_polisher (Linelili/Creation_Pipeline), a genome-scale metabolic model of Pseudomonas aeruginosa UCBPP-PA14: 5 reactions and 5 genes.

1. 8-amino-7-oxononanoate synthase, EC 2.3.1.47
   L-Alanine + H+ + Pimeloyl-CoA => CoA + CO2 + 8-Amino-7-oxononanoate  (cytosol)
   Genes: PA14_06510

2. adenosylmethionine-8-amino-7-oxononanoate transaminase, EC 2.6.1.62
   S-Adenosyl-L-methionine + 8-Amino-7-oxononanoate <=> 7-8-Diaminononanoate + S-Adenosyl-4-methylthio-2-oxobutanoate  (cytosol)
   Genes: PA14_05460

3. dethiobiotin synthase, EC 6.3.3.3
   ATP + CO2 + 7-8-Diaminononanoate => ADP + Phosphate + 3 H+ + Dethiobiotin  (cytosol)
   Genes: PA14_06570

4. biotin synthase, EC 2.8.1.6
   2 S + Dethiobiotin <=> BIOT + H2S  (cytosol)
   Genes: PA14_06500
   Note: *ASB 03/27/14 - tentative subsystem assignment

5. Biotin:CoA ligase (AMP-forming), EC 6.2.1.11, 6.3.4.9, 6.3.4.10, 6.3.4.11, 6.3.4.15
   PPi + Biotinyl-5-AMP => ATP + H+ + BIOT  (cytosol)
   Genes: PA14_08620

Genes: PA14_05460, PA14_06500, PA14_06510, PA14_06570, PA14_08620

Subsystem: Biotin metabolism